One subsystem of KBase model GCF_000025605.1, a genome-scale metabolic model of Thermocrinis albus DSM 14484: 12 reactions and 9 genes.
The model file names no subsystems; reactions are grouped by the subsystem or pathway that their identifiers have in BiGG, VMH, KEGG or MetaCyc, so a group may be only a fragment of its pathway.

1. O3-acetyl-L-serine:hydrogen-sulfide 2-amino-2-carboxyethyltransferase, EC 2.5.1.47, 2.5.1.65
   H2S + O-Acetyl-L-serine => Acetate + L-Cysteine  (cytosol)
   Genes: THAL_RS04210

2. S-Adenosyl-L-homocysteine hydrolase, EC 3.3.1.1
   H2O + S-Adenosyl-homocysteine <=> Homocysteine + Adenosine  (cytosol)
   Genes: THAL_RS00900

3. 5-Methyltetrahydropteroyltri-L-glutamate:L-homocysteine S-methyltransferase, EC 2.1.1.14
   Homocysteine + 5-Methyltetrahydropteroyltri-L-glutamate <=> L-Methionine + Tetrahydropteroyltri-L-glutamate  (cytosol)
   Genes: THAL_RS07485

4. ATP:L-methionine S-adenosyltransferase, EC 2.5.1.6
   H2O + ATP + L-Methionine => Phosphate + PPi + S-Adenosyl-L-methionine + H+  (cytosol)
   Genes: THAL_RS01890 or THAL_RS01945

5. S-adenosyl-L-methionine carboxy-lyase [(5-deoxy-5-adenosyl)(3-aminopropyl)methylsulfonium-forming], EC 4.1.1.50
   S-Adenosyl-L-methionine + H+ => CO2 + S-Adenosylmethioninamine  (cytosol)
   Genes: THAL_RS03415

6. S-Adenosylmethioninamine:putrescine 3-aminopropyltransferase, EC 2.5.1.16
   Putrescine + S-Adenosylmethioninamine => H+ + 5-Methylthioadenosine + Spermidine  (cytosol)
   Genes: THAL_RS00830

7. S-methyl-5'-thioadenosine:phosphate S-methyl-5-thio-alpha-D-ribosyl-transferase, EC 2.4.2.28
   Phosphate + 5-Methylthioadenosine <=> Adenine + methylthioribose-1-phosphate  (cytosol)
   Genes: THAL_RS06290

8. 5-Methylthio-5-deoxy-D-ribose-1-phosphate ketol-isomerase, EC 5.3.1.23
   methylthioribose-1-phosphate <=> methylthioribulose-1-phosphate  (cytosol)
   Genes: THAL_RS02275

9. 5-Methyltetrahydrofolate:L-homocysteine S-methyltransferase, EC 2.1.1.13
   Homocysteine + 5-Methyltetrahydrofolate => L-Methionine + Tetrahydrofolate  (cytosol)

10. Acetyl-CoA:L-homoserine O-acetyltransferase, EC 2.3.1.31
   Acetyl-CoA + L-Homoserine => CoA + O-Acetyl-L-homoserine  (cytosol)

11. O-acetyl-L-homoserine:hydrogen sulfide S-(3-amino-3-carboxypropyl)transferase, EC 2.5.1.49, 4.2.99.10
   H2S + O-Acetyl-L-homoserine => Acetate + Homocysteine  (cytosol)

12. L-Cysteine hydrogen-sulfide-lyase (deaminating; pyruvate-forming), EC 4.1.99.1, 4.4.1.1, 4.4.1.28
   NH3 + Pyruvate + H+ + H2S => H2O + L-Cysteine  (cytosol)

Subsystem: Cysteine and methionine metabolism